A KEGG organism pathway
Organism: Brucella melitensis NI (Prokaryotes > Bacteria > Alphaproteobacteria > Brucella)
Derived from the reference map by orthology, which does not show that the pathway is active here.

[Reactions]
  L-Glutamate => L-Glutamyl 5-phosphate. ATP + L-Glutamate <=> ADP + L-Glutamyl 5-phosphate (R00239, EC 2.7.2.11). Catalysed by glutamate 5-kinase: BMNI_I1764.
  L-Glutamyl 5-phosphate => L-Glutamate 5-semialdehyde. L-Glutamate 5-semialdehyde + Orthophosphate + NADP+ <=> L-Glutamyl 5-phosphate + NADPH + H+ (R03313, EC 1.2.1.41). Catalysed by glutamate-5-semialdehyde dehydrogenase: BMNI_I1763.

Name of this pathway: Carbapenem biosynthesis - Brucella melitensis NI
KEGG pathway bmw00332
Class: Metabolism > Biosynthesis of other secondary metabolites
